One subsystem of Model Exported from COBRA Toolbox (emilpaulitz/PCM), a genome-scale metabolic model of Arabidopsis thaliana: 5 reactions and 7 genes.

reaction | equation | compartment | EC | gene rule | PMID
rxn07456 | 2 Adenosine 5-triphosphate + Ammonia + Bicarbonate -> 2 Adenosine 5-diphosphate + Orthophosphate + 2 H+, proton + Carbamoyl phosphate | chloroplast | 6.3.5.5 | LOC102604705 or lcl_NW_006239492.1_prot_XP_006365761.2_34658 | -
2-(Nomega-L-arginino)succinate arginine-lyase (fumarate-forming) | N-(L-Arginino)succinate <-> L-Arginine + 2 H+, proton + Fumarate | chloroplast | 4.3.2.1 | LOC102578683 | -
L-arginine amidinohydrolase | H2O, water + L-Arginine <-> L-Ornithine + Urea | chloroplast | 3.5.3.1 | ARGAH2 [At4g08870] | -
Carbamoyl-phosphate:L-ornithine carbamoyltransferase | L-Ornithine + Carbamoyl phosphate <-> Orthophosphate + L-Citrulline | chloroplast | 2.1.3.3 | LOC102591304 or LOC102598576 | -
L-Citrulline:L-aspartate ligase (AMP-forming) | Adenosine 5-triphosphate + Aspartate + L-Citrulline -> Diphosphate, Pyrophosphate + Adenosine 5-monophosphate + N-(L-Arginino)succinate | chloroplast | 6.3.4.5 | LOC102596102 | -

Subsystem: MetaCyc:urea cycle